A KEGG organism pathway
Organism: Burkholderia thailandensis 2002721723 (Prokaryotes > Bacteria > Betaproteobacteria > Burkholderia)
The steps and any description are KEGG's general ones. This genome's genes are matched to them by orthology.

Reactions:
  trans,trans-Farnesyl diphosphate => Presqualene diphosphate. 2 trans,trans-Farnesyl diphosphate <=> Diphosphate + Presqualene diphosphate (R00702, EC 2.5.1.21). Catalysed by farnesyl-diphosphate farnesyltransferase: BTQ_5440.
  Presqualene diphosphate => Squalene. Presqualene diphosphate + NADPH + H+ <=> Diphosphate + Squalene + NADP+ (R02872, EC 2.5.1.21). Catalysed by farnesyl-diphosphate farnesyltransferase: BTQ_5440.

This pathway is Steroid biosynthesis - Burkholderia thailandensis 2002721723.
KEGG pathway btq00100
Class: Metabolism > Lipid metabolism
